A KEGG organism pathway
Organism: Streptococcus agalactiae COH1 (Prokaryotes > Bacteria > Bacilli > Streptococcus)
Genes are placed on KEGG's reference pathway by orthology. The organism may not use every step.

Reactions
  Cephalosporin C => Deacetylcephalosporin C. Cephalosporin C + H2O <=> Deacetylcephalosporin C + Acetate (R03062, EC 3.1.1.41). Catalysed by cephalosporin-C deacetylase: GBSCOH1_0040.
  Penicillin => Penicilloic acid. Penicillin + H2O <=> Penicilloic acid (R06363, EC 3.5.2.6). Catalysed by beta-lactamase class A: GBSCOH1_0722.

This pathway is Penicillin and cephalosporin biosynthesis - Streptococcus agalactiae COH1.
KEGG pathway sagt00311
Class: Metabolism > Biosynthesis of other secondary metabolites
